Cardiolipin Biosynthesis CL(i-12:0/i-20:0/i-12:0/i-22:0) (SMP0053770, PW054678)

Organism: Homo sapiens
Category: Disease

Steps:
1. NADH + Dihydroxyacetone phosphate + Hydrogen Ion => NAD + Glycerol 3-phosphate; catalyst: Glycerol-3-phosphate dehydrogenase [NAD(+)], cytoplasmic (GPD1)
2. Isododecanoyl-CoA + Glycerol 3-phosphate => Coenzyme A + LPA(i-12:0/0:0); catalyst: Glycerol-3-phosphate acyltransferase 1, mitochondrial (GPAM)
3. LPA(i-12:0/0:0) + Isoeicosanoyl-CoA => Coenzyme A + PA(i-12:0/i-20:0); catalyst: 1-acyl-sn-glycerol-3-phosphate acyltransferase epsilon (AGPAT5)
4. Cytidine triphosphate + PA(i-12:0/i-20:0) => CDP-DG(i-12:0/i-20:0) + Pyrophosphate; catalyst: Phosphatidate cytidylyltransferase 2 (CDS2); EC 2.7.7.41
5. CDP-DG(i-12:0/i-20:0) + Glycerol 3-phosphate => Cytidine monophosphate + PGP(i-12:0/i-20:0); catalyst: CDP-diacylglycerol--glycerol-3-phosphate 3-phosphatidyltransferase, mitochondrial (PGS1); EC 2.7.8.5
6. Water + PGP(i-12:0/i-20:0) => Phosphate + PG(i-12:0/i-20:0); catalyst: Phosphatidylglycerophosphatase and protein-tyrosine phosphatase 1 (PTPMT1)
7. CDP-DG(i-12:0/i-22:0) + PG(i-12:0/i-20:0) => Cytidine monophosphate + CL(i-12:0/i-20:0/i-12:0/i-22:0); catalyst: Cardiolipin synthase (CRLS1)

Linked pathways:
Glycolysis via Dihydroxyacetone phosphate

Proteins:
Phosphatidate cytidylyltransferase 2 (CDS2, O95674); Cardiolipin synthase (CRLS1, Q9UJA2); CDP-diacylglycerol--glycerol-3-phosphate 3-phosphatidyltransferase, mitochondrial (PGS1, Q32NB8); Glycerol-3-phosphate acyltransferase 1, mitochondrial (GPAM, Q9HCL2); Glycerol-3-phosphate dehydrogenase [NAD(+)], cytoplasmic (GPD1, P21695); Phosphatidylglycerophosphatase and protein-tyrosine phosphatase 1 (PTPMT1, Q8WUK0); 1-acyl-sn-glycerol-3-phosphate acyltransferase epsilon (AGPAT5, Q9NUQ2)

Metabolites:
CDP-DG(i-12:0/i-20:0); CDP-DG(i-12:0/i-22:0); CL(i-12:0/i-20:0/i-12:0/i-22:0); Coenzyme A; Cytidine monophosphate; Cytidine triphosphate; Dihydroxyacetone phosphate; Glycerol 3-phosphate; Hydrogen Ion; Isododecanoyl-CoA; Isoeicosanoyl-CoA; LPA(i-12:0/0:0); NAD; NADH; PA(i-12:0/i-20:0); PG(i-12:0/i-20:0); PGP(i-12:0/i-20:0); Phosphate; Pyrophosphate; Water

Description:
Cardiolipin (CL) is an important component of the inner mitochondrial membrane where it constitutes about 20% of the total lipid composition. It is essential for the optimal function of numerous enzymes that are involved in mitochondrial energy metabolism. (Wikipedia) Cardiolipin biosynthesis occurs mainly in the mitochondria, but there also exists an alternative synthesis route for CDP-diacylglycerol that takes place in the endoplasmic reticulum. This second route may supplement this pathway. All membrane-localized enzymes are coloured dark green in the image. First, dihydroxyacetone phosphate (or glycerone phosphate) from glycolysis is used by the cytosolic enzyme glycerol-3-phosphate dehydrogenase [NAD(+)] to synthesize sn-glycerol 3-phosphate. Second, the mitochondrial outer membrane enzyme glycerol-3-phosphate acyltransferase esterifies an acyl-group to the sn-1 position of sn-glycerol 3-phosphate to form 1-acyl-sn-glycerol 3-phosphate (lysophosphatidic acid or LPA). Third, the enzyme 1-acyl-sn-glycerol-3-phosphate acyltransferase converts LPA into phosphatidic acid (PA or 1,2-diacyl-sn-glycerol 3-phosphate) by esterifying an acyl-group to the sn-2 position of the glycerol backbone. PA is then transferred to the inner mitochondrial membrane to continue cardiolipin synthesis. Fourth, magnesium-dependent phosphatidate cytidylyltransferase catalyzes the conversion of PA into CDP-diacylglycerol. Fifth, CDP-diacylglycerol--glycerol-3-phosphate 3-phosphatidyltransferase synthesizes phosphatidylglycerophosphate (PGP). Sixth, phosphatidylglycerophosphatase and protein-tyrosine phosphatase dephosphorylates PGP to form phosphatidylglycerol (PG). Last, cardiolipin synthase catalyzes the synthesis of cardiolipin by transferring a phosphatidyl group from a second CDP-diacylglycerol to PG. It requires a divalent metal cation cofactor. Newly synthesized cardiolipins undergo remodeling, a process carried out by the enzyme tafazzin. A mutated tafazzin gene disrupts this post-synthetic remodeling and causes Barth syndrome (BTHS), an X-linked human disease (PMID: 16973164). BTHS patients seem to lack acyl specificity and consequently, many potential cardiolipin species can exist (PMID: 16226238).

References:
PMID 16678169, PMID 21173190, PMID 22409430, PMID 18238778, PMID 16460752, PMID 24549054, PMID 7772607, PMID 14702039, PMID 17974005